Pathway: Amino sugar and nucleotide sugar metabolism - Vibrio vulnificus YJ016
KEGG pathway vvy00520
Organism: Vibrio vulnificus YJ016 (Prokaryotes > Bacteria > other Gammaproteobacteria > Vibrio)
Projected from a reference pathway through KEGG orthologs, so not all of it need apply to this organism.
Class: Metabolism > Glycan biosynthesis and metabolism

UDP-MurNAc biosynthesis, Fru-6P => UDP-MurNAc (module M00995, complete in this genome)
1) D-Fructose 6-phosphate => D-Glucosamine 6-phosphate. L-Glutamine + D-Fructose 6-phosphate <=> L-Glutamate + D-Glucosamine 6-phosphate (R00768, EC 2.6.1.16). Catalysed by glutamine---fructose-6-phosphate transaminase (isomerizing): VV0502.
2) D-Glucosamine 6-phosphate <=> alpha-D-Glucosamine 1-phosphate. alpha-D-Glucosamine 1-phosphate <=> D-Glucosamine 6-phosphate (R02060, EC 5.4.2.10). Catalysed by phosphoglucosamine mutase: VV2713.
3) alpha-D-Glucosamine 1-phosphate => N-Acetyl-alpha-D-glucosamine 1-phosphate. Acetyl-CoA + alpha-D-Glucosamine 1-phosphate <=> CoA + N-Acetyl-alpha-D-glucosamine 1-phosphate (R05332, EC 2.3.1.157). Catalysed by bifunctional UDP-N-acetylglucosamine pyrophosphorylase / glucosamine-1-phosphate N-acetyltransferase: VV3249.
4) N-Acetyl-alpha-D-glucosamine 1-phosphate => UDP-N-acetyl-alpha-D-glucosamine. UTP + N-Acetyl-alpha-D-glucosamine 1-phosphate <=> Diphosphate + UDP-N-acetyl-alpha-D-glucosamine (R00416, EC 2.7.7.23). Catalysed by bifunctional UDP-N-acetylglucosamine pyrophosphorylase / glucosamine-1-phosphate N-acetyltransferase: VV3249.
5) UDP-N-acetyl-alpha-D-glucosamine => UDP-N-acetyl-3-(1-carboxyvinyl)-D-glucosamine. Phosphoenolpyruvate + UDP-N-acetyl-alpha-D-glucosamine <=> UDP-N-acetyl-3-(1-carboxyvinyl)-D-glucosamine + Orthophosphate (R00660, EC 2.5.1.7). Catalysed by UDP-N-acetylglucosamine 1-carboxyvinyltransferase: VV0461.
6) UDP-N-acetyl-3-(1-carboxyvinyl)-D-glucosamine => UDP-N-acetylmuramate. UDP-N-acetylmuramate + NAD+ <=> UDP-N-acetyl-3-(1-carboxyvinyl)-D-glucosamine + NADH + H+ (R03191, EC 1.3.1.98). Catalysed by UDP-N-acetylmuramate dehydrogenase: VV3170. Alternatively: UDP-N-acetylmuramate + NADP+ <=> UDP-N-acetyl-3-(1-carboxyvinyl)-D-glucosamine + NADPH + H+ (R03192, EC 1.3.1.98). Catalysed by UDP-N-acetylmuramate dehydrogenase: VV3170.

GDP-Man biosynthesis, Fru-6P => GDP-Man (module M01000, complete in this genome)
1) D-Fructose 6-phosphate <=> D-Mannose 6-phosphate. D-Mannose 6-phosphate <=> D-Fructose 6-phosphate (R00772, EC 5.3.1.8). Catalysed by mannose-6-phosphate isomerase: VVA1390, VVA0187, VVA1064.
2) D-Mannose 6-phosphate <=> D-Mannose 1-phosphate (R01818, EC 5.4.2.8). Catalysed by phosphomannomutase: VV0353, VVA1117.
3) D-Mannose 1-phosphate <=> GDP-mannose. GTP + D-Mannose 1-phosphate <=> Diphosphate + GDP-mannose (R00885, EC 2.7.7.13). Catalysed by mannose-1-phosphate guanylyltransferase: VV0352.

UDP-Gal biosynthesis, Gal => UDP-Gal (module M00554, complete in this genome)
1) alpha-D-Galactose => alpha-D-Galactose 1-phosphate. ATP + alpha-D-Galactose <=> ADP + alpha-D-Galactose 1-phosphate (R01092, EC 2.7.1.6). Catalysed by galactokinase: VV2637.
2) alpha-D-Galactose 1-phosphate <=> UDP-alpha-D-galactose. UDP-glucose + alpha-D-Galactose 1-phosphate <=> D-Glucose 1-phosphate + UDP-alpha-D-galactose (R00955, EC 2.7.7.12). Catalysed by UDPglucose--hexose-1-phosphate uridylyltransferase: VVA1617, VV2638.

UDP-Glc biosynthesis, Glc => UDP-Glc (module M00549, partly present)
1) alpha-D-Glucose => alpha-D-Glucose 6-phosphate. Reaction R01786 or R02189. No gene is listed for this step.
2) alpha-D-Glucose 6-phosphate <=> D-Glucose 1-phosphate. D-Glucose 1-phosphate <=> alpha-D-Glucose 6-phosphate (R00959, EC 5.4.2.2). Catalysed by phosphoglucomutase: VV1020.
3) D-Glucose 1-phosphate <=> UDP-glucose. UTP + D-Glucose 1-phosphate <=> Diphosphate + UDP-glucose (R00289, EC 2.7.7.9). Catalysed by UTP--glucose-1-phosphate uridylyltransferase: VV2955, VV0366.

Further reactions
  1,6-Anhydro-N-acetyl-beta-muramate => N-Acetylmuramic acid 6-phosphate. ATP + 1,6-Anhydro-N-acetyl-beta-muramate + H2O <=> ADP + N-Acetylmuramic acid 6-phosphate (R12755, EC 2.7.1.170). Catalysed by anhydro-N-acetylmuramic acid kinase: VV0699.
  UDP-glucose => UDP-glucuronate. UDP-glucose + H2O + 2 NAD+ <=> UDP-glucuronate + 2 NADH + 2 H+ (R00286, EC 1.1.1.22). Catalysed by UDPglucose 6-dehydrogenase: VV0365.
  N-Acetyl-D-glucosamine => N-Acetyl-D-glucosamine 6-phosphate. ATP + N-Acetyl-D-glucosamine <=> ADP + N-Acetyl-D-glucosamine 6-phosphate (R01201, EC 2.7.1.59). Catalysed by N-acetylglucosamine kinase: VV1719.
  UDP-glucose <=> UDP-alpha-D-galactose (R00291, EC 5.1.3.2). Catalysed by UDP-glucose 4-epimerase: VV3026, VV2639, VVA1618.
  D-Glucosamine 6-phosphate => D-Fructose 6-phosphate. D-Glucosamine 6-phosphate + H2O <=> D-Fructose 6-phosphate + Ammonia (R00765, EC 3.5.99.6). Catalysed by glucosamine-6-phosphate deaminase: VVA0028.
  UDP-N-acetyl-alpha-D-glucosamine <=> UDP-N-acetyl-D-mannosamine (R00420, EC 5.1.3.14). Catalysed by UDP-N-acetylglucosamine 2-epimerase (non-hydrolysing): VV0341.
  Chitin => N-Acetyl-D-glucosamine. Chitin + H2O <=> N-Acetyl-D-glucosamine + Chitin (R01206, EC 3.2.1.14). Catalysed by chitinase: VVA0044, VVA0045, VV2578.
  N-Acetyl-D-mannosamine => N-Acetyl-D-mannosamine 6-phosphate. ATP + N-Acetyl-D-mannosamine <=> ADP + N-Acetyl-D-mannosamine 6-phosphate (R02705, EC 2.7.1.60). Catalysed by N-acylmannosamine kinase: VVA1205.
  N-Acetyl-D-mannosamine 6-phosphate <=> N-Acetyl-D-glucosamine 6-phosphate. N-Acetyl-D-glucosamine 6-phosphate <=> N-Acetyl-D-mannosamine 6-phosphate (R02087, EC 5.1.3.9). Catalysed by N-acylglucosamine-6-phosphate 2-epimerase: VVA1204.
  N-Acetyl-D-glucosamine 6-phosphate => D-Glucosamine 6-phosphate. N-Acetyl-D-glucosamine 6-phosphate + H2O <=> D-Glucosamine 6-phosphate + Acetate (R02059, EC 3.5.1.25). Catalysed by N-acetylglucosamine-6-phosphate deacetylase: VVA1206, VV1011.
  N-Acetyl-D-glucosamine => N-Acetyl-D-glucosamine 6-phosphate. Protein N(pi)-phospho-L-histidine + N-Acetyl-D-glucosamine <=> Protein histidine + N-Acetyl-D-glucosamine 6-phosphate (R05199, EC 2.7.1.193). Catalysed by sugar PTS system EIIA component: VV0976; N-acetylglucosamine PTS system EIICBA or EIICB component: VV1012.
  D-Glucosamine => D-Glucosamine 6-phosphate. ATP + D-Glucosamine <=> ADP + D-Glucosamine 6-phosphate (R01961, EC 2.7.1.8). Catalysed by glucosamine kinase: VV2740.
  Chitin => Chitobiose. Chitin + H2O <=> Chitobiose + Chitin (R02334, EC 3.2.1.14). Catalysed by chitinase: VVA0044, VVA0045, VV2578.
  Chitobiose => N-Acetyl-D-glucosamine. Chitobiose + H2O <=> 2 N-Acetyl-D-glucosamine (R00022, EC 3.2.1.52). Catalysed by beta-N-acetylhexosaminidase: VV0700; hexosaminidase: VV0942, VV2741, VVA1141.
  Chitobiose => N-Acetyl-D-glucosamine + N-Acetyl-alpha-D-glucosamine 1-phosphate. Chitobiose + Orthophosphate <=> N-Acetyl-D-glucosamine + N-Acetyl-alpha-D-glucosamine 1-phosphate (R09942, EC 2.4.1.280). Catalysed by N,N'-diacetylchitobiose phosphorylase: VV2742.
  N-Acetylmuramic acid 6-phosphate <=> N-Acetyl-D-glucosamine 6-phosphate. (R)-Lactate + N-Acetyl-D-glucosamine 6-phosphate <=> N-Acetylmuramic acid 6-phosphate + H2O (R08555, EC 4.2.1.126). Catalysed by N-acetylmuramic acid 6-phosphate etherase: VVA1667.
  N-Acetylmuramate => N-Acetylmuramic acid 6-phosphate. N-Acetylmuramate + Protein N(pi)-phospho-L-histidine <=> N-Acetylmuramic acid 6-phosphate + Protein histidine (R08559, EC 2.7.1.192). Catalysed by sugar PTS system EIIA component: VV0976; N-acetylmuramic acid PTS system EIICB component: VVA1668.
  alpha-D-Glucose 6-phosphate <=> beta-D-Fructose 6-phosphate (R02740, EC 5.3.1.9). Catalysed by glucose-6-phosphate isomerase: VV2975.
  alpha-D-Glucose 6-phosphate <=> D-Fructose 6-phosphate (R13199, EC 5.3.1.9). Catalysed by glucose-6-phosphate isomerase: VV2975.
  D-Glucose 1-phosphate <=> ADP-glucose. ATP + D-Glucose 1-phosphate <=> Diphosphate + ADP-glucose (R00948, EC 2.7.7.27). Catalysed by glucose-1-phosphate adenylyltransferase: VV2313, VVA0721.
  GDP-L-fucose <=> GDP-4-dehydro-6-deoxy-D-mannose. GDP-L-fucose + NADP+ <=> GDP-4-dehydro-6-deoxy-D-mannose + NADPH + H+ (R05692, EC 1.1.1.271). Catalysed by GDP-L-fucose synthase: VV0350.
  D-Glucose => alpha-D-Glucose 6-phosphate. Protein N(pi)-phospho-L-histidine + D-Glucose <=> Protein histidine + alpha-D-Glucose 6-phosphate (R02738, EC 2.7.1.199). Catalysed by sugar PTS system EIIA component: VV0976; glucose PTS system EIICB or EIICBA component: VV1283.

Other genes on the map
  VVA1199: putative N-acetylneuraminate lyase [K01639; EC 4.1.3.3]
  VV0342: UDP-N-acetyl-D-mannosaminuronate dehydrogenase [K02472; EC 1.1.1.336]
  VV0349: GDP-mannose-4,6-dehydratase [K01711; EC 4.2.1.47]

Modules complete in this genome
  UDP-Gal biosynthesis, Gal => UDP-Gal (M00554)
  UDP-GlcNAc biosynthesis, prokaryotes, Fru-6P => UDP-GlcNAc (M00909)
  UDP-MurNAc biosynthesis, Fru-6P => UDP-MurNAc (M00995)
  GDP-Man biosynthesis, Fru-6P => GDP-Man (M01000)
